Complex Alcohol Metabolism in an organism or community that the file does not name
Subsystem of iCBI665 (TrinhLab/ctherm-gem), a genome-scale metabolic model of an organism or community that the file does not name. It holds 5 reactions and 1 gene.
The model file names no subsystems; reactions are grouped by the subsystem or pathway that their identifiers have in BiGG, VMH, KEGG or MetaCyc, so a group may be only a fragment of its pathway.

1. aldehyde dehydrogenase isobutyl alcohol NAD (ALCD23xi_c0), EC 1.1.1.1
   NADH + H+ + 2-methylpropanal -> NAD + Isobutyl alcohol  (cytosol_0)
   Genes: CLO1313_RS09095_CDS_1

2. aldehyde dehydrogenase isobutyl alcohol NADP (ALCD23yi_c0), EC 1.1.1, 1.1.1.1, 1.1.1.21
   NADPH + H+ + 2-methylpropanal -> NADP + Isobutyl alcohol  (cytosol_0)
   Genes: CLO1313_RS09095_CDS_1

3. 3S 3 Methyl 2 oxopentanoate carboxy lyase (3MOPDC_c0), EC 4.1.1.72
   H+ + 3MOP -> CO2 + 2-Methylbutanal  (cytosol_0)
   Genes: unknown gene

4. aldehyde dehydrogenase 2 methylbutanol NAD (ALCD22xi_c0), EC 1.1.1.1, 1.1.1.2
   NADH + H+ + 2-Methylbutanal -> NAD + 2-methyl-1-butanol  (cytosol_0)
   Genes: CLO1313_RS09095_CDS_1

5. RXN 7692c (4MOPDC_c0), EC 4.1.1.1
   H+ + 4MOP -> CO2 + 3-Methylbutanal  (cytosol_0)
   Genes: unknown gene